One subsystem of Oscillatoria-nigro-viridis (paromita98/RECONSTRUCTION-OF-GENOME-SCALE-METABOLIC-MODEL), a genome-scale metabolic model of an organism or community that the file does not name: 4 reactions and 3 genes.

1. glutamine synthetase, putative, EC 6.3.1.2
   NH3 + ATP + Undecaprenyl-diphospho-N-acetylmuramoyl-(N-acetylglucosamine)-L-alanyl-D-glutamyl-L-lysyl-D-alanyl-D-alanine -> Phosphate + H+ + ADP + Undecaprenyl-diphospho-N-acetylmuramoyl-(N-acetylglucosamine)-L-alanyl-D-glutaminyl-L-lysyl-D-alanyl-D-alanine  (cytosol)
   Genes: NC_019729_1_6347854_6346442

2. glutamine synthetase, putative, EC 6.3.1.2
   NH3 + ATP + Undecaprenyl-diphospho-N-acetylmuramoyl--N-acetylglucosamine-L-ala-D-glu-meso-2-6-diaminopimeloyl-D-ala-D-ala -> Phosphate + H+ + ADP + Undecaprenyl-diphospho-N-acetylmuramoyl-(N-acetylglucosamine)-L-alanyl-D-glutaminyl-meso-2,6-diaminopimeloyl-D-alanyl-D-alanine  (cytosol)
   Genes: NC_019729_1_6347854_6346442

3. L-Glutamate:ammonia ligase (ADP-forming), EC 6.3.1.2
   NH3 + ATP + L-Glutamate -> Phosphate + H+ + ADP + L-Glutamine  (cytosol)
   Genes: NC_019729_1_6347854_6346442

4. L-Glutamate:ferredoxin oxidoreductase (transaminating), EC 1.4.7.1
   2 H+ + 2-Oxoglutarate + L-Glutamine + 2 Reducedferredoxin -> 2 L-Glutamate + 2 Oxidizedferredoxin  (cytosol)
   Genes: NC_019729_1_1847911_1843328 or NC_019729_1_2972666_2968077

Subsystem: ammonia assimilation cycle II